# Cardiolipin Biosynthesis CL(8:0/12:0/i-12:0/13:0) (SMP0668308)

Organism: Rattus norvegicus
Category: Metabolite Pathway / Metabolic
Propagated by homology from SMP0227310

## Description
Cardiolipin (CL) is an important component of the inner mitochondrial membrane where it constitutes about 20% of the total lipid composition. It is essential for the optimal function of numerous enzymes that are involved in mitochondrial energy metabolism (Wikipedia). Cardiolipin biosynthesis occurs mainly in the mitochondria, but there also exists an alternative synthesis route for CDP-diacylglycerol that takes place in the endoplasmic reticulum. This second route may supplement this pathway. All membrane-localized enzymes are coloured dark green in the image. First, dihydroxyacetone phosphate (or glycerone phosphate) from glycolysis is used by the cytosolic enzyme glycerol-3-phosphate dehydrogenase [NAD(+)] to synthesize sn-glycerol 3-phosphate. Second, the mitochondrial outer membrane enzyme glycerol-3-phosphate acyltransferase esterifies an acyl-group to the sn-1 position of sn-glycerol 3-phosphate to form 1-acyl-sn-glycerol 3-phosphate (lysophosphatidic acid or LPA). Third, the enzyme 1-acyl-sn-glycerol-3-phosphate acyltransferase converts LPA into phosphatidic acid (PA or 1,2-diacyl-sn-glycerol 3-phosphate) by esterifying an acyl-group to the sn-2 position of the glycerol backbone. PA is then transferred to the inner mitochondrial membrane to continue cardiolipin synthesis. Fourth, magnesium-dependent phosphatidate cytidylyltransferase catalyzes the conversion of PA into CDP-diacylglycerol. Fifth, CDP-diacylglycerol--glycerol-3-phosphate 3-phosphatidyltransferase synthesizes phosphatidylglycerophosphate (PGP). Sixth, phosphatidylglycerophosphatase and protein-tyrosine phosphatase dephosphorylates PGP to form phosphatidylglycerol (PG). Last, cardiolipin synthase catalyzes the synthesis of cardiolipin by transferring a phosphatidyl group from a second CDP-diacylglycerol to PG. It requires a divalent metal cation cofactor.

## References
PMID 15057822, PMID 22673903, PMID 15489334, PMID 15632090